One subsystem of iCTH775 (maranasgroup/iCTH669), a genome-scale metabolic model of an organism or community that the file does not name: 4 reactions and 7 genes.
The model file names no subsystems; reactions are grouped by the subsystem or pathway that their identifiers have in BiGG, VMH, KEGG or MetaCyc, so a group may be only a fragment of its pathway.

1. Phosphoserine phosphatase, EC 3.1.3.3
   H2O_c + phosphoserine_c => Phosphate_c + L Serine c  (cytosol)
   Genes: GenBank_protein_serine_threonine_phosphatase or GenBank_response_regulator_receiver_protein or GenBank_Phosphoglycerate_mutase or GenBank_putative_PAS/PAC_sensor_protein

2. ATP:(R)-glycerate 3-phosphotransferase, EC 2.7.1.31
   ATP_c + Glycerate_c => 3 Phosphoglycerate c + ADP_c + H plus c  (cytosol)
   Genes: CLO1313_RS11965_CDS_1

3. Phosphoglycerate dehydrogenase, EC 1.1.1.95
   3 Phosphoglycerate c + NAD_c => 3 Phosphonooxypyruvate c + H plus c + NADH_c  (cytosol)
   Genes: CLO1313_RS02985_CDS_1

4. Phosphoserine aminotransferase, EC 2.6.1.52
   2 Oxoglutarate c + phosphoserine_c <=> 3 Phosphonooxypyruvate c + L Glutamate c  (cytosol)
   Genes: CLO1313_RS09770_CDS_1

Genes: GenBank_protein_serine_threonine_phosphatase, GenBank_response_regulator_receiver_protein, GenBank_Phosphoglycerate_mutase, GenBank_putative_PAS/PAC_sensor_protein, CLO1313_RS02985_CDS_1, CLO1313_RS11965_CDS_1, CLO1313_RS09770_CDS_1

Subsystem: Glycine, serine and threonine metabolism